# Biosynthesis of secondary metabolites - Thermomonas sp. XSG (part 2 of 2)
KEGG pathway thex01110
Organism: Thermomonas sp. XSG (Prokaryotes > Bacteria > other Gammaproteobacteria > Thermomonas)
The steps and any description are KEGG's general ones. This genome's genes are matched to them by orthology.
Only part of this genome's gene assignments is listed here.

## Further reactions
L-Glutamine <=> Carbamoyl phosphate. 2 ATP + L-Glutamine + HCO3- + H2O <=> 2 ADP + Orthophosphate + L-Glutamate + Carbamoyl phosphate (R00575, EC 6.3.5.5). Catalysed by carbamoyl-phosphate synthase large subunit: carB (ICG51_000182); carbamoyl-phosphate synthase small subunit: carA (ICG51_000183).
1-(2-Carboxyphenylamino)-1-deoxy-D-ribulose 5-phosphate <=> Indoleglycerol phosphate. 1-(2-Carboxyphenylamino)-1-deoxy-D-ribulose 5-phosphate <=> Indoleglycerol phosphate + CO2 + H2O (R03508, EC 4.1.1.48). Catalysed by indole-3-glycerol phosphate synthase: trpC (ICG51_001714).
3-Methyl-2-oxobutanoic acid <=> 2-Dehydropantoate. 5,10-Methylenetetrahydrofolate + 3-Methyl-2-oxobutanoic acid + H2O <=> Tetrahydrofolate + 2-Dehydropantoate (R01226, EC 2.1.2.11). Catalysed by 3-methyl-2-oxobutanoate hydroxymethyltransferase: panB (ICG51_000457).
Chorismate <=> Prephenate (R01715, EC 5.4.99.5). Catalysed by chorismate mutase / prephenate dehydratase: pheA (ICG51_002741).
Prephenate <=> Phenylpyruvate. Prephenate <=> Phenylpyruvate + H2O + CO2 (R01373, EC 4.2.1.51). Catalysed by chorismate mutase / prephenate dehydratase: pheA.
L-Arogenate <=> L-Phenylalanine. L-Arogenate <=> L-Phenylalanine + H2O + CO2 (R00691, EC 4.2.1.51). Catalysed by chorismate mutase / prephenate dehydratase: pheA.
O-Acetyl-L-serine + Hydrogen sulfide <=> L-Cysteine. O-Acetyl-L-serine + Hydrogen sulfide <=> L-Cysteine + Acetate (R00897, EC 2.5.1.47). Catalysed by cysteine synthase: ICG51_000404.
trans,trans-Farnesyl diphosphate <=> di-trans,poly-cis-Undecaprenyl diphosphate. trans,trans-Farnesyl diphosphate + 8 Isopentenyl diphosphate <=> di-trans,poly-cis-Undecaprenyl diphosphate + 8 Diphosphate (R06447, EC 2.5.1.31). Catalysed by undecaprenyl diphosphate synthase: uppS (ICG51_000645).
Acyl-carrier protein + Malonyl-CoA <=> Malonyl-[acyl-carrier protein]. Malonyl-CoA + Acyl-carrier protein <=> CoA + Malonyl-[acyl-carrier protein] (R01626, EC 2.3.1.39). Catalysed by [acyl-carrier-protein] S-malonyltransferase: fabD (ICG51_002152).
Acetyl-CoA <=> Malonyl-CoA. ATP + Acetyl-CoA + HCO3- <=> ADP + Orthophosphate + Malonyl-CoA (R00742, EC 6.4.1.2). Catalysed by acetyl-CoA carboxylase, biotin carboxylase subunit: accC (ICG51_001802); acetyl-CoA carboxylase carboxyl transferase subunit beta: ICG51_000563; acetyl-CoA carboxylase biotin carboxyl carrier protein: ICG51_001803.
Acetate <=> Acetyl-CoA. ATP + Acetate + CoA <=> AMP + Diphosphate + Acetyl-CoA (R00235, EC 6.2.1.1). Catalysed by acetyl-CoA synthetase: acs (ICG51_001598).
Malonyl-CoA <=> Dodecanoyl-[acyl-carrier protein]. Malonyl-CoA + Acetyl-CoA <=> Dodecanoyl-[acyl-carrier protein] (R11671). Catalysed by 3-oxoacyl-[acyl-carrier protein] reductase: fabG (ICG51_002153); [acyl-carrier-protein] S-malonyltransferase: fabD.
Pyruvate <=> Phosphoenolpyruvate. ATP + Pyruvate + H2O <=> AMP + Phosphoenolpyruvate + Orthophosphate (R00199, EC 2.7.9.2). Catalysed by pyruvate, water dikinase: ppsA (ICG51_000111).
Pyruvate <=> Phosphoenolpyruvate. ATP + Pyruvate <=> ADP + Phosphoenolpyruvate (R00200, EC 2.7.1.40). Catalysed by pyruvate kinase: pyk (ICG51_001933).
Pyruvate <=> Acetyl-CoA. Pyruvate + CoA + NAD+ <=> Acetyl-CoA + CO2 + NADH + H+ (R00209, EC 1.2.1.104). Catalysed by pyruvate dehydrogenase E1 component: aceE (ICG51_000948); dihydrolipoyl dehydrogenase: lpdA; pyruvate dehydrogenase E2 component (dihydrolipoyllysine-residue acetyltransferase): aceF (ICG51_001963).
Dimethylallyl diphosphate <=> tRNA containing 6-isopentenyladenosine. Dimethylallyl diphosphate + tRNA adenine <=> Diphosphate + tRNA containing 6-isopentenyladenosine (R01122, EC 2.5.1.75). Catalysed by tRNA dimethylallyltransferase: miaA (ICG51_002184).
Dimethylallyl diphosphate <=> 1-Hydroxy-2-methyl-2-butenyl 4-diphosphate. Dimethylallyl diphosphate + 2 Oxidized ferredoxin + H2O <=> 1-Hydroxy-2-methyl-2-butenyl 4-diphosphate + 2 Reduced ferredoxin + 2 H+ (R08210, EC 1.17.7.4). Catalysed by 4-hydroxy-3-methylbut-2-en-1-yl diphosphate reductase: ispH.
Menaquinone <=> Menaquinol. Menaquinone + H+ + NADH <=> Menaquinol + NAD+ (R02964, EC 1.6.5.2). Catalysed by NAD(P)H dehydrogenase (quinone): wrbA (ICG51_000845).
Phylloquinol <=> Phylloquinone. Phylloquinone + NADH + H+ <=> Phylloquinol + NAD+ (R03816, EC 1.6.5.2). Catalysed by NAD(P)H dehydrogenase (quinone): wrbA.
L-Valine <=> 3-Methyl-2-oxobutanoic acid. L-Valine + Pyruvate <=> 3-Methyl-2-oxobutanoic acid + L-Alanine (R01215, EC 2.6.1.66). Catalysed by alanine-synthesizing transaminase: ICG51_000954.
2-Oxoglutarate <=> Succinyl-CoA. 2-Oxoglutarate + CoA + NAD+ <=> Succinyl-CoA + CO2 + NADH + H+ (R08549, EC 1.2.1.105). Catalysed by dihydrolipoyl dehydrogenase: lpdA; 2-oxoglutarate dehydrogenase E2 component (dihydrolipoamide succinyltransferase): sucB (ICG51_000332).
L-Glutamate <=> 2-Oxoglutarate. 2 L-Glutamate + NADP+ <=> L-Glutamine + 2-Oxoglutarate + NADPH + H+ (R00114, EC 1.4.1.13). Catalysed by glutamate synthase (NADPH) large chain: gltB (ICG51_001310).
L-Glutamate <=> L-Glutamyl 5-phosphate. ATP + L-Glutamate <=> ADP + L-Glutamyl 5-phosphate (R00239, EC 2.7.2.11). Catalysed by glutamate 5-kinase: proB (ICG51_002542).
L-Glutamate <=> N-Acetyl-L-glutamate. Acetyl-CoA + L-Glutamate <=> CoA + N-Acetyl-L-glutamate (R00259, EC 2.3.1.1). Catalysed by bifunctional N-acetylglutamate synthase/kinase: ICG51_002538.
N-Acetyl-L-glutamate <=> N-Acetyl-L-glutamate 5-phosphate. ATP + N-Acetyl-L-glutamate <=> ADP + N-Acetyl-L-glutamate 5-phosphate (R02649, EC 2.7.2.8). Catalysed by bifunctional N-acetylglutamate synthase/kinase: ICG51_002538.
Heme <=> Heme O. Heme + H2O + trans,trans-Farnesyl diphosphate <=> Heme O + Diphosphate (R07411, EC 2.5.1.141). Catalysed by heme o synthase: ICG51_000995.
3-Phospho-D-glycerate <=> 3-Phosphonooxypyruvate. 3-Phospho-D-glycerate + NAD+ <=> 3-Phosphonooxypyruvate + NADH + H+ (R01513, EC 1.1.1.95). Catalysed by D-3-phosphoglycerate dehydrogenase / 2-oxoglutarate reductase: serA (ICG51_002593).
L-Serine <=> Pyruvate. L-Serine <=> Pyruvate + Ammonia (R00220, EC 4.3.1.19). Catalysed by threonine dehydratase: ICG51_001498.
O-Phospho-L-serine <=> 3-Phosphonooxypyruvate. O-Phospho-L-serine + 2-Oxoglutarate <=> 3-Phosphonooxypyruvate + L-Glutamate (R04173, EC 2.6.1.52). Catalysed by phosphoserine aminotransferase: serC (ICG51_002740).
L-Serine <=> L-Cysteine. L-Serine + Hydrogen sulfide <=> L-Cysteine + H2O (R00891, EC 4.2.1.22). Catalysed by cystathionine beta-synthase: ICG51_001731.
L-Serine <=> L-Cystathionine. L-Serine + L-Homocysteine <=> L-Cystathionine + H2O (R01290, EC 4.2.1.22). Catalysed by cystathionine beta-synthase: ICG51_001731.
2-(2'-Methylthio)ethylmalic acid <=> 3-(2'-Methylthio)ethylmalic acid (R08620, EC 4.2.1.170). Catalysed by 3-isopropylmalate/(R)-2-methylmalate dehydratase large subunit: leuC.
2-Phospho-D-glycerate <=> Phosphoenolpyruvate. 2-Phospho-D-glycerate <=> Phosphoenolpyruvate + H2O (R00658, EC 4.2.1.11). Catalysed by enolase 1/2/3: eno (ICG51_000697).
Ammonia <=> L-Glutamine. L-Glutamine + H2O <=> L-Glutamate + Ammonia (R00256, EC 6.3.5.5). Catalysed by carbamoyl-phosphate synthase large subunit: carB; carbamoyl-phosphate synthase small subunit: carA.
L-Proline <=> (S)-1-Pyrroline-5-carboxylate. L-Proline + Quinone <=> (S)-1-Pyrroline-5-carboxylate + Hydroquinone (R01253, EC 1.5.5.2). Catalysed by RHH-type transcriptional regulator, proline utilization regulon repressor / proline dehydrogenase / delta 1-pyrroline-5-carboxylate dehydrogenase: putA (ICG51_001005).
Phosphatidylserine <=> Phosphatidylethanolamine. Phosphatidylserine <=> Phosphatidylethanolamine + CO2 (R02055, EC 4.1.1.65). Catalysed by phosphatidylserine decarboxylase: psd (ICG51_000574).
1,2-Diacyl-sn-glycerol <=> Phosphatidate. ATP + 1,2-Diacyl-sn-glycerol <=> ADP + Phosphatidate (R02240, EC 2.7.1.107). Catalysed by diacylglycerol kinase (ATP): ICG51_000891.
ADP <=> ATP. ATP + NDP <=> ADP + Nucleoside triphosphate (R00331, EC 2.7.4.6). Catalysed by nucleoside-diphosphate kinase: ndk (ICG51_000130).
S-Adenosylmethioninamine + Putrescine <=> Spermidine. S-Adenosylmethioninamine + Putrescine <=> 5'-Methylthioadenosine + Spermidine (R01920, EC 2.5.1.16). Catalysed by spermidine synthase: speE (ICG51_001173).
sn-Glycerol 3-phosphate <=> 1-Acyl-sn-glycerol 3-phosphate. sn-Glycerol 3-phosphate + Acyl-CoA <=> 1-Acyl-sn-glycerol 3-phosphate + CoA (R00851, EC 2.3.1.15). Catalysed by glycerol-3-phosphate O-acyltransferase: plsB (ICG51_001519).
sn-Glycerol 3-phosphate <=> 1-Acyl-sn-glycerol 3-phosphate. Acyl phosphate + sn-Glycerol 3-phosphate <=> 1-Acyl-sn-glycerol 3-phosphate + Orthophosphate (R12241, EC 2.3.1.275). Catalysed by acyl phosphate:glycerol-3-phosphate acyltransferase: plsY (ICG51_001236).
2-Polyprenyl-6-methoxyphenol <=> 2-Polyprenyl-6-methoxy-1,4-benzoquinone. 2-Polyprenyl-6-methoxyphenol + Oxygen <=> 2-Polyprenyl-6-methoxy-1,4-benzoquinone + H2O (R08773, EC 1.14.13.-). Catalysed by 2-octaprenyl-6-methoxyphenol hydroxylase: ubiH.
2-Polyprenyl-6-methoxy-1,4-benzoquinone <=> 2-Polyprenyl-3-methyl-6-methoxy-1,4-benzoquinone. 2-Polyprenyl-6-methoxy-1,4-benzoquinone + S-Adenosyl-L-methionine <=> 2-Polyprenyl-3-methyl-6-methoxy-1,4-benzoquinone + S-Adenosyl-L-homocysteine (R08774). Catalysed by demethylmenaquinone methyltransferase / 2-methoxy-6-polyprenyl-1,4-benzoquinol methylase: ubiE.
2-Polyprenyl-3-methyl-6-methoxy-1,4-benzoquinone <=> 2-Polyprenyl-3-methyl-5-hydroxy-6-methoxy-1,4-benzoquinone. 2-Polyprenyl-3-methyl-6-methoxy-1,4-benzoquinone + Reduced acceptor + Oxygen <=> 2-Polyprenyl-3-methyl-5-hydroxy-6-methoxy-1,4-benzoquinone + Acceptor + H2O (R08775, EC 1.14.13.-). Catalysed by 3-demethoxyubiquinol 3-hydroxylase: coq7.
D-Glyceraldehyde 3-phosphate <=> Glycerone phosphate (R01015, EC 5.3.1.1). Catalysed by triosephosphate isomerase (TIM): ICG51_000560.
D-Glyceraldehyde 3-phosphate <=> 3-Phospho-D-glyceroyl phosphate. D-Glyceraldehyde 3-phosphate + Orthophosphate + NAD+ <=> 3-Phospho-D-glyceroyl phosphate + NADH + H+ (R01061, EC 1.2.1.12). Catalysed by glyceraldehyde 3-phosphate dehydrogenase (phosphorylating): gap (ICG51_001924).
D-Glyceraldehyde 3-phosphate + D-Fructose 6-phosphate <=> D-Erythrose 4-phosphate + D-Xylulose 5-phosphate. D-Fructose 6-phosphate + D-Glyceraldehyde 3-phosphate <=> D-Erythrose 4-phosphate + D-Xylulose 5-phosphate (R01067, EC 2.2.1.1). Catalysed by transketolase: tkt (ICG51_001915).
D-Glyceraldehyde 3-phosphate + Sedoheptulose 7-phosphate <=> D-Xylulose 5-phosphate + D-Ribose 5-phosphate. Sedoheptulose 7-phosphate + D-Glyceraldehyde 3-phosphate <=> D-Ribose 5-phosphate + D-Xylulose 5-phosphate (R01641, EC 2.2.1.1). Catalysed by transketolase: tkt.
D-Ribose 5-phosphate <=> D-Ribulose 5-phosphate (R01056, EC 5.3.1.6). Catalysed by ribose 5-phosphate isomerase A: rpiA (ICG51_001839).
D-Glyceraldehyde 3-phosphate + Sedoheptulose 7-phosphate <=> D-Erythrose 4-phosphate + D-Fructose 6-phosphate. Sedoheptulose 7-phosphate + D-Glyceraldehyde 3-phosphate <=> D-Erythrose 4-phosphate + D-Fructose 6-phosphate (R08575, EC 2.2.1.2). Catalysed by transaldolase: tal (ICG51_001610).
2-Oxoadipate <=> Glutaryl-CoA. 2-Oxoadipate + CoA + NAD+ <=> Glutaryl-CoA + CO2 + NADH + H+ (R01933, EC 1.2.1.-). Catalysed by dihydrolipoyl dehydrogenase: lpdA; 2-oxoglutarate dehydrogenase E2 component (dihydrolipoamide succinyltransferase): sucB.
S-Adenosyl-L-methionine <=> S-Adenosylmethioninamine. S-Adenosyl-L-methionine + H+ <=> S-Adenosylmethioninamine + CO2 (R00178, EC 4.1.1.50). Catalysed by S-adenosylmethionine decarboxylase: speD (ICG51_001718).
L-Arginine <=> Urea + L-Ornithine. L-Arginine + H2O <=> L-Ornithine + Urea (R00551, EC 3.5.3.1). Catalysed by arginase: rocF (ICG51_001231).
L-Arginine <=> Agmatine. L-Arginine <=> Agmatine + CO2 (R00566, EC 4.1.1.19). Catalysed by arginine decarboxylase: speA (ICG51_001172).
alpha-D-Glucose 6-phosphate <=> beta-D-Glucose 6-phosphate (R02739, EC 5.3.1.9). Catalysed by glucose-6-phosphate isomerase: pgi (ICG51_000454).
beta-D-Glucose 6-phosphate <=> D-Glucono-1,5-lactone 6-phosphate. beta-D-Glucose 6-phosphate + NADP+ <=> D-Glucono-1,5-lactone 6-phosphate + NADPH + H+ (R02736, EC 1.1.1.363, 1.1.1.49). Catalysed by glucose-6-phosphate 1-dehydrogenase: zwf (ICG51_002520).
D-Glucono-1,5-lactone 6-phosphate <=> 6-Phospho-D-gluconate. D-Glucono-1,5-lactone 6-phosphate + H2O <=> 6-Phospho-D-gluconate (R02035, EC 3.1.1.31). Catalysed by 6-phosphogluconolactonase: pgl (ICG51_002519).
beta-D-Glucose 6-phosphate <=> D-Glucono-1,5-lactone 6-phosphate. beta-D-Glucose 6-phosphate + NAD+ <=> D-Glucono-1,5-lactone 6-phosphate + NADH + H+ (R10907, EC 1.1.1.363). Catalysed by glucose-6-phosphate 1-dehydrogenase: zwf.
alpha-D-Glucose 6-phosphate <=> beta-D-Fructose 6-phosphate (R02740, EC 5.3.1.9). Catalysed by glucose-6-phosphate isomerase: pgi.
alpha-D-Glucose 6-phosphate <=> D-Fructose 6-phosphate (R13199, EC 5.3.1.9). Catalysed by glucose-6-phosphate isomerase: pgi.
D-Glucose 6-phosphate <=> D-Fructose 6-phosphate (R00771, EC 5.3.1.9). Catalysed by glucose-6-phosphate isomerase: pgi.
O-Succinyl-L-homoserine <=> Succinate + L-Cystathionine. O-Succinyl-L-homoserine + L-Cysteine <=> L-Cystathionine + Succinate (R03260, EC 2.5.1.48). Catalysed by cystathionine gamma-synthase: ICG51_001023.
Succinate <=> Succinyl-CoA. ATP + Succinate + CoA <=> ADP + Orthophosphate + Succinyl-CoA (R00405, EC 6.2.1.5). Catalysed by succinyl-CoA synthetase alpha subunit: sucD (ICG51_001035); succinyl-CoA synthetase beta subunit: sucC (ICG51_001036).
Succinate <=> Fumarate. Quinone + Succinate <=> Hydroquinone + Fumarate (R02164, EC 1.3.5.1). Catalysed by succinate dehydrogenase cytochrome b subunit: sdhC (ICG51_002715); succinate dehydrogenase membrane anchor subunit: sdhD (ICG51_002716).
L-Threonine <=> Glycine. L-Threonine <=> Glycine + Acetaldehyde (R00751, EC 4.1.2.48). Catalysed by threonine aldolase: ltaE (ICG51_001692).
L-Threonine <=> 2-Oxobutanoate. L-Threonine <=> 2-Oxobutanoate + Ammonia (R00996, EC 4.3.1.19). Catalysed by threonine dehydratase: ICG51_001498.
Fe-coproporphyrin III <=> Coproporphyrin III. Fe-coproporphyrin III + 2 H+ <=> Coproporphyrin III + Fe2+ (R11329, EC 4.99.1.9). Catalysed by protoporphyrin/coproporphyrin ferrochelatase: hemH.
Aminofructose 6-phosphate <=> Iminoerythrose 4-phosphate. Aminofructose 6-phosphate + D-Ribose 5-phosphate <=> Iminoerythrose 4-phosphate + Sedoheptulose 7-phosphate (R06590, EC 2.2.1.1). Catalysed by transketolase: tkt.
IMP <=> 1-(5'-Phosphoribosyl)-5-formamido-4-imidazolecarboxamide. IMP + H2O <=> 1-(5'-Phosphoribosyl)-5-formamido-4-imidazolecarboxamide (R01127, EC 3.5.4.10). Catalysed by phosphoribosylaminoimidazolecarboxamide formyltransferase / IMP cyclohydrolase: purH (ICG51_001797).
IMP <=> Xanthosine 5'-phosphate. IMP + NAD+ + H2O <=> Xanthosine 5'-phosphate + NADH + H+ (R01130, EC 1.1.1.205). Catalysed by IMP dehydrogenase: guaB (ICG51_000119).
Xanthosine 5'-phosphate <=> Xanthosine. Xanthosine 5'-phosphate + H2O <=> Xanthosine + Orthophosphate (R02719, EC 3.1.3.5). Catalysed by 5'/3'-nucleotidase: surE (ICG51_000691).
Xanthosine <=> Xanthine. Xanthosine + Orthophosphate <=> Xanthine + alpha-D-Ribose 1-phosphate (R02297, EC 2.4.2.1). Catalysed by purine-nucleoside phosphorylase: deoD (ICG51_000237).
L-Asparagine <=> L-Aspartate. L-Asparagine + H2O <=> L-Aspartate + Ammonia (R00485, EC 3.5.1.1). Catalysed by L-asparaginase / beta-aspartyl-peptidase: ICG51_001186.
Sulfate <=> Adenylyl sulfate. ATP + Sulfate <=> Diphosphate + Adenylyl sulfate (R00529, EC 2.7.7.4). Catalysed by bifunctional enzyme CysN/CysC: cysN (ICG51_000205); sulfate adenylyltransferase subunit 2: cysD (ICG51_000206).
L-Asparagine <=> L-Aspartate. ATP + L-Aspartate + L-Glutamine + H2O <=> AMP + Diphosphate + L-Asparagine + L-Glutamate (R00578, EC 6.3.5.4). Catalysed by asparagine synthase (glutamine-hydrolysing): asnB (ICG51_002271).
N-Acetylornithine <=> L-Ornithine. N-Acetylornithine + H2O <=> Acetate + L-Ornithine (R00669, EC 3.5.1.16). Catalysed by acetylornithine deacetylase: ICG51_002537.
5-Phosphoribosylamine <=> 5-Phospho-alpha-D-ribose 1-diphosphate. 5-Phosphoribosylamine + Diphosphate + L-Glutamate <=> L-Glutamine + 5-Phospho-alpha-D-ribose 1-diphosphate + H2O (R01072, EC 2.4.2.14). Catalysed by amidophosphoribosyltransferase: purF (ICG51_000757).
(S)-3-Hydroxybutanoyl-CoA <=> Crotonoyl-CoA. (S)-3-Hydroxybutanoyl-CoA <=> Crotonoyl-CoA + H2O (R03026, EC 4.2.1.150). Catalysed by short-chain-enoyl-CoA hydratase: ICG51_002412.
Links (S)-2-Methylbutanoyl-CoA and CoA. (S)-2-Methylbutanoyl-CoA + Enzyme N6-(dihydrolipoyl)lysine <=> CoA + [Dihydrolipoyllysine-residue (2-methylpropanoyl)transferase] S-(2-methylbutanoyl)dihydrolipoyllysine (R03174, EC 2.3.1.168). Catalysed by 2-oxoisovalerate dehydrogenase E2 component (dihydrolipoyl transacylase): ICG51_001251.
5-Phosphoribosylamine <=> 5'-Phosphoribosylglycinamide. ATP + 5-Phosphoribosylamine + Glycine <=> ADP + Orthophosphate + 5'-Phosphoribosylglycinamide (R04144, EC 6.3.4.13). Catalysed by phosphoribosylamine---glycine ligase: purD (ICG51_001796).
5'-Phosphoribosyl-N-formylglycinamide <=> 2-(Formamido)-N1-(5'-phosphoribosyl)acetamidine. ATP + 5'-Phosphoribosyl-N-formylglycinamide + L-Glutamine + H2O <=> ADP + Orthophosphate + 2-(Formamido)-N1-(5'-phosphoribosyl)acetamidine + L-Glutamate (R04463, EC 6.3.5.3). Catalysed by phosphoribosylformylglycinamidine synthase: purL (ICG51_001107).
2-(Formamido)-N1-(5'-phosphoribosyl)acetamidine <=> Aminoimidazole ribotide. ATP + 2-(Formamido)-N1-(5'-phosphoribosyl)acetamidine <=> ADP + Orthophosphate + Aminoimidazole ribotide (R04208, EC 6.3.3.1). Catalysed by phosphoribosylformylglycinamidine cyclo-ligase: purM (ICG51_000685).
5-Carboxyamino-1-(5-phospho-D-ribosyl)imidazole <=> 1-(5-Phospho-D-ribosyl)-5-amino-4-imidazolecarboxylate (R07405, EC 5.4.99.18). Catalysed by 5-(carboxyamino)imidazole ribonucleotide mutase: purE (ICG51_000496).
1-(5'-Phosphoribosyl)-5-amino-4-(N-succinocarboxamide)-imidazole <=> 1-(5'-Phosphoribosyl)-5-amino-4-imidazolecarboxamide. 1-(5'-Phosphoribosyl)-5-amino-4-(N-succinocarboxamide)-imidazole <=> Fumarate + 1-(5'-Phosphoribosyl)-5-amino-4-imidazolecarboxamide (R04559, EC 4.3.2.2). Catalysed by adenylosuccinate lyase: purB (ICG51_000327).
1-(5'-Phosphoribosyl)-5-amino-4-imidazolecarboxamide <=> 1-(5'-Phosphoribosyl)-5-formamido-4-imidazolecarboxamide. 10-Formyltetrahydrofolate + 1-(5'-Phosphoribosyl)-5-amino-4-imidazolecarboxamide <=> Tetrahydrofolate + 1-(5'-Phosphoribosyl)-5-formamido-4-imidazolecarboxamide (R04560, EC 2.1.2.3). Catalysed by phosphoribosylaminoimidazolecarboxamide formyltransferase / IMP cyclohydrolase: purH.
2-Octaprenyl-6-methoxy-1,4-benzoquinone <=> 2-Octaprenyl-3-methyl-6-methoxy-1,4-benzoquinone. 2-Octaprenyl-6-methoxy-1,4-benzoquinone + S-Adenosyl-L-methionine <=> 2-Octaprenyl-3-methyl-6-methoxy-1,4-benzoquinone + S-Adenosyl-L-homocysteine (R04990). Catalysed by demethylmenaquinone methyltransferase / 2-methoxy-6-polyprenyl-1,4-benzoquinol methylase: ubiE.
2-Octaprenyl-3-methyl-5-hydroxy-6-methoxy-1,4-benzoquinone <=> Ubiquinone-8. 2-Octaprenyl-3-methyl-5-hydroxy-6-methoxy-1,4-benzoquinone + S-Adenosyl-L-methionine <=> Ubiquinone-8 + S-Adenosyl-L-homocysteine (R05614, EC 2.1.1.64). Catalysed by 2-polyprenyl-6-hydroxyphenyl methylase / 3-demethylubiquinone-9 3-methyltransferase: ubiG.
UDP-glucose <=> D-Glucose 1-phosphate. UTP + D-Glucose 1-phosphate <=> Diphosphate + UDP-glucose (R00289, EC 2.7.7.9). Catalysed by UTP--glucose-1-phosphate uridylyltransferase: galU (ICG51_000134).
UDP-glucose <=> alpha,alpha'-Trehalose 6-phosphate. UDP-glucose + alpha-D-Glucose 6-phosphate <=> UDP + alpha,alpha'-Trehalose 6-phosphate (R02737, EC 2.4.1.15). Catalysed by trehalose 6-phosphate synthase: otsA (ICG51_002374).
alpha,alpha'-Trehalose 6-phosphate <=> alpha,alpha-Trehalose. alpha,alpha'-Trehalose 6-phosphate + H2O <=> alpha,alpha-Trehalose + Orthophosphate (R02778, EC 3.1.3.12). Catalysed by trehalose 6-phosphate phosphatase: otsB (ICG51_002372).
(S)-3-Methyl-2-oxopentanoic acid + Enzyme N6-(lipoyl)lysine <=> [Dihydrolipoyllysine-residue (2-methylpropanoyl)transferase] S-(2-methylbutanoyl)dihydrolipoyllysine + CO2 (R04225, EC 1.2.4.4). Catalysed by 2-oxoisovalerate dehydrogenase E1 component subunit alpha: pdhA (ICG51_001249).
Enzyme N6-(dihydrolipoyl)lysine + NAD+ <=> Enzyme N6-(lipoyl)lysine + NADH + H+ (R07618, EC 1.8.1.4). Catalysed by dihydrolipoyl dehydrogenase: lpdA.

## Modules complete in this genome
Valine/isoleucine biosynthesis, pyruvate => valine / 2-oxobutanoate => isoleucine (M00019)
Tryptophan biosynthesis, chorismate => tryptophan (M00023)
Riboflavin biosynthesis, plants and bacteria, GTP => riboflavin/FMN/FAD (M00125)
Histidine biosynthesis, PRPP => histidine (M00026)
Glyoxylate cycle (M00012)
Heme biosynthesis, plants and bacteria, glutamate => heme (M00121)
Leucine biosynthesis, 2-oxoisovalerate => 2-oxoisocaproate (M00432)
dTDP-L-Rha biosynthesis, Glc-1P => dTDP-L-Rha (M00793)
